Fatty acid metabolism - Novacetimonas hansenii
KEGG pathway kha01212
Organism: Novacetimonas hansenii (Prokaryotes > Bacteria > Alphaproteobacteria > Novacetimonas)
Projected from a reference pathway through KEGG orthologs, so not all of it need apply to this organism.
Class: Pathway map

[Fatty acid biosynthesis, elongation (module M00083, complete in this genome)]
1) Acetyl-[acyl-carrier protein] + Malonyl-[acyl-carrier protein] => Acetoacetyl-[acp]. Acetyl-[acyl-carrier protein] + Malonyl-[acyl-carrier protein] <=> Acetoacetyl-[acp] + CO2 + Acyl-carrier protein (R04355, EC 2.3.1.179). Catalysed by 3-oxoacyl-[acyl-carrier-protein] synthase II: fabF (IFJ82_11490).
2) Acetoacetyl-[acp] => (3R)-3-Hydroxybutanoyl-[acyl-carrier protein]. (3R)-3-Hydroxybutanoyl-[acyl-carrier protein] + NADP+ <=> Acetoacetyl-[acp] + NADPH + H+ (R04533, EC 1.1.1.100). Catalysed by 3-oxoacyl-[acyl-carrier protein] reductase: IFJ82_06710, IFJ82_08915, IFJ82_10750, fabG (IFJ82_11500).
3) (3R)-3-Hydroxybutanoyl-[acyl-carrier protein] => But-2-enoyl-[acyl-carrier protein]. (3R)-3-Hydroxybutanoyl-[acyl-carrier protein] <=> But-2-enoyl-[acyl-carrier protein] + H2O (R04428, EC 4.2.1.59). Catalysed by 3-hydroxyacyl-[acyl-carrier-protein] dehydratase: fabZ (IFJ82_12520).
4) But-2-enoyl-[acyl-carrier protein] => Butyryl-[acp]. Butyryl-[acp] + NAD+ <=> But-2-enoyl-[acyl-carrier protein] + NADH + H+ (R04429, EC 1.3.1.9). Catalysed by enoyl-[acyl-carrier protein] reductase I: fabI (IFJ82_07280); enoyl-[acyl-carrier protein] reductase II: IFJ82_07795. Alternatively: Butyryl-[acp] + NADP+ <=> But-2-enoyl-[acyl-carrier protein] + NADPH + H+ (R04430, EC 1.3.1.10). Catalysed by enoyl-[acyl-carrier protein] reductase I: fabI.
5) Butyryl-[acp] + Malonyl-[acyl-carrier protein] => 3-Oxohexanoyl-[acp]. Butyryl-[acp] + Malonyl-[acyl-carrier protein] <=> 3-Oxohexanoyl-[acp] + CO2 + Acyl-carrier protein (R04952, EC 2.3.1.179). Catalysed by 3-oxoacyl-[acyl-carrier-protein] synthase II: fabF.
6) 3-Oxohexanoyl-[acp] => (3R)-3-Hydroxyhexanoyl-[acyl-carrier protein]. (3R)-3-Hydroxyhexanoyl-[acyl-carrier protein] + NADP+ <=> 3-Oxohexanoyl-[acp] + NADPH + H+ (R04953, EC 1.1.1.100). Catalysed by 3-oxoacyl-[acyl-carrier protein] reductase: IFJ82_06710, IFJ82_08915, IFJ82_10750, fabG.
7) (3R)-3-Hydroxyhexanoyl-[acyl-carrier protein] => trans-Hex-2-enoyl-[acp]. (3R)-3-Hydroxyhexanoyl-[acyl-carrier protein] <=> trans-Hex-2-enoyl-[acp] + H2O (R04954, EC 4.2.1.59). Catalysed by 3-hydroxyacyl-[acyl-carrier-protein] dehydratase: fabZ.
8) trans-Hex-2-enoyl-[acp] => Hexanoyl-[acp]. Hexanoyl-[acp] + NAD+ <=> trans-Hex-2-enoyl-[acp] + NADH + H+ (R04955, EC 1.3.1.9). Catalysed by enoyl-[acyl-carrier protein] reductase I: fabI; enoyl-[acyl-carrier protein] reductase II: IFJ82_07795. Alternatively: Hexanoyl-[acp] + NADP+ <=> trans-Hex-2-enoyl-[acp] + NADPH + H+ (R04956, EC 1.3.1.10). Catalysed by enoyl-[acyl-carrier protein] reductase I: fabI.
9) Hexanoyl-[acp] + Malonyl-[acyl-carrier protein] => 3-Oxooctanoyl-[acp]. Hexanoyl-[acp] + Malonyl-[acyl-carrier protein] <=> 3-Oxooctanoyl-[acp] + CO2 + Acyl-carrier protein (R04957, EC 2.3.1.179). Catalysed by 3-oxoacyl-[acyl-carrier-protein] synthase II: fabF.
10) 3-Oxooctanoyl-[acp] => (3R)-3-Hydroxyoctanoyl-[acyl-carrier protein]. (3R)-3-Hydroxyoctanoyl-[acyl-carrier protein] + NADP+ <=> 3-Oxooctanoyl-[acp] + NADPH + H+ (R04536, EC 1.1.1.100). Catalysed by 3-oxoacyl-[acyl-carrier protein] reductase: IFJ82_06710, IFJ82_08915, IFJ82_10750, fabG.
11) (3R)-3-Hydroxyoctanoyl-[acyl-carrier protein] => trans-Oct-2-enoyl-[acp]. (3R)-3-Hydroxyoctanoyl-[acyl-carrier protein] <=> trans-Oct-2-enoyl-[acp] + H2O (R04537, EC 4.2.1.59). Catalysed by 3-hydroxyacyl-[acyl-carrier-protein] dehydratase: fabZ.
12) trans-Oct-2-enoyl-[acp] => Octanoyl-[acp]. Octanoyl-[acp] + NAD+ <=> trans-Oct-2-enoyl-[acp] + NADH + H+ (R04958, EC 1.3.1.9). Catalysed by enoyl-[acyl-carrier protein] reductase I: fabI; enoyl-[acyl-carrier protein] reductase II: IFJ82_07795. Alternatively: Octanoyl-[acp] + NADP+ <=> trans-Oct-2-enoyl-[acp] + NADPH + H+ (R04959, EC 1.3.1.10). Catalysed by enoyl-[acyl-carrier protein] reductase I: fabI.
13) Octanoyl-[acp] + Malonyl-[acyl-carrier protein] => 3-Oxodecanoyl-[acp]. Octanoyl-[acp] + Malonyl-[acyl-carrier protein] <=> 3-Oxodecanoyl-[acp] + CO2 + Acyl-carrier protein (R04960, EC 2.3.1.179). Catalysed by 3-oxoacyl-[acyl-carrier-protein] synthase II: fabF.
14) 3-Oxodecanoyl-[acp] => (3R)-3-Hydroxydecanoyl-[acyl-carrier protein]. (3R)-3-Hydroxydecanoyl-[acyl-carrier protein] + NADP+ <=> 3-Oxodecanoyl-[acp] + NADPH (R04534, EC 1.1.1.100). Catalysed by 3-oxoacyl-[acyl-carrier protein] reductase: IFJ82_06710, IFJ82_08915, IFJ82_10750, fabG.
15) (3R)-3-Hydroxydecanoyl-[acyl-carrier protein] => trans-Dec-2-enoyl-[acp]. (3R)-3-Hydroxydecanoyl-[acyl-carrier protein] <=> trans-Dec-2-enoyl-[acp] + H2O (R04535, EC 4.2.1.59). Catalysed by 3-hydroxyacyl-[acyl-carrier-protein] dehydratase: fabZ.
16) trans-Dec-2-enoyl-[acp] => Decanoyl-[acp]. Decanoyl-[acp] + NAD+ <=> trans-Dec-2-enoyl-[acp] + NADH + H+ (R04961, EC 1.3.1.9). Catalysed by enoyl-[acyl-carrier protein] reductase I: fabI; enoyl-[acyl-carrier protein] reductase II: IFJ82_07795. Alternatively: Decanoyl-[acp] + NADP+ <=> trans-Dec-2-enoyl-[acp] + NADPH + H+ (R04962, EC 1.3.1.10). Catalysed by enoyl-[acyl-carrier protein] reductase I: fabI.
17) Decanoyl-[acp] + Malonyl-[acyl-carrier protein] => 3-Oxododecanoyl-[acp]. Decanoyl-[acp] + Malonyl-[acyl-carrier protein] <=> 3-Oxododecanoyl-[acp] + CO2 + Acyl-carrier protein (R04963, EC 2.3.1.179). Catalysed by 3-oxoacyl-[acyl-carrier-protein] synthase II: fabF.
18) 3-Oxododecanoyl-[acp] => (3R)-3-Hydroxydodecanoyl-[acyl-carrier protein]. (3R)-3-Hydroxydodecanoyl-[acyl-carrier protein] + NADP+ <=> 3-Oxododecanoyl-[acp] + NADPH + H+ (R04964, EC 1.1.1.100). Catalysed by 3-oxoacyl-[acyl-carrier protein] reductase: IFJ82_06710, IFJ82_08915, IFJ82_10750, fabG.
19) (3R)-3-Hydroxydodecanoyl-[acyl-carrier protein] => trans-Dodec-2-enoyl-[acp]. (3R)-3-Hydroxydodecanoyl-[acyl-carrier protein] <=> trans-Dodec-2-enoyl-[acp] + H2O (R04965, EC 4.2.1.59). Catalysed by 3-hydroxyacyl-[acyl-carrier-protein] dehydratase: fabZ.
20) trans-Dodec-2-enoyl-[acp] => Dodecanoyl-[acyl-carrier protein]. Dodecanoyl-[acyl-carrier protein] + NAD+ <=> trans-Dodec-2-enoyl-[acp] + NADH + H+ (R04724, EC 1.3.1.9). Catalysed by enoyl-[acyl-carrier protein] reductase I: fabI; enoyl-[acyl-carrier protein] reductase II: IFJ82_07795. Alternatively: Dodecanoyl-[acyl-carrier protein] + NADP+ <=> trans-Dodec-2-enoyl-[acp] + NADPH + H+ (R04725, EC 1.3.1.10). Catalysed by enoyl-[acyl-carrier protein] reductase I: fabI.
21) Dodecanoyl-[acyl-carrier protein] + Malonyl-[acyl-carrier protein] => 3-Oxotetradecanoyl-[acp]. Dodecanoyl-[acyl-carrier protein] + Malonyl-[acyl-carrier protein] <=> 3-Oxotetradecanoyl-[acp] + CO2 + Acyl-carrier protein (R04726, EC 2.3.1.179). Catalysed by 3-oxoacyl-[acyl-carrier-protein] synthase II: fabF.
22) 3-Oxotetradecanoyl-[acp] => (3R)-3-Hydroxytetradecanoyl-[acyl-carrier protein]. (3R)-3-Hydroxytetradecanoyl-[acyl-carrier protein] + NADP+ <=> 3-Oxotetradecanoyl-[acp] + NADPH + H+ (R04566, EC 1.1.1.100). Catalysed by 3-oxoacyl-[acyl-carrier protein] reductase: IFJ82_06710, IFJ82_08915, IFJ82_10750, fabG.
23) (3R)-3-Hydroxytetradecanoyl-[acyl-carrier protein] => trans-Tetradec-2-enoyl-[acp]. (3R)-3-Hydroxytetradecanoyl-[acyl-carrier protein] <=> trans-Tetradec-2-enoyl-[acp] + H2O (R04568, EC 4.2.1.59). Catalysed by 3-hydroxyacyl-[acyl-carrier-protein] dehydratase: fabZ.
24) trans-Tetradec-2-enoyl-[acp] => Tetradecanoyl-[acp]. Tetradecanoyl-[acp] + NAD+ <=> trans-Tetradec-2-enoyl-[acp] + NADH + H+ (R04966, EC 1.3.1.9). Catalysed by enoyl-[acyl-carrier protein] reductase I: fabI; enoyl-[acyl-carrier protein] reductase II: IFJ82_07795. Alternatively: Tetradecanoyl-[acp] + NADP+ <=> trans-Tetradec-2-enoyl-[acp] + NADPH + H+ (R04967, EC 1.3.1.10). Catalysed by enoyl-[acyl-carrier protein] reductase I: fabI.
25) Tetradecanoyl-[acp] + Malonyl-[acyl-carrier protein] => 3-Oxohexadecanoyl-[acp]. Tetradecanoyl-[acp] + Malonyl-[acyl-carrier protein] <=> 3-Oxohexadecanoyl-[acp] + CO2 + Acyl-carrier protein (R04968, EC 2.3.1.179). Catalysed by 3-oxoacyl-[acyl-carrier-protein] synthase II: fabF.
26) 3-Oxohexadecanoyl-[acp] => (3R)-3-Hydroxypalmitoyl-[acyl-carrier protein]. (3R)-3-Hydroxypalmitoyl-[acyl-carrier protein] + NADP+ <=> 3-Oxohexadecanoyl-[acp] + NADPH + H+ (R04543, EC 1.1.1.100). Catalysed by 3-oxoacyl-[acyl-carrier protein] reductase: IFJ82_06710, IFJ82_08915, IFJ82_10750, fabG.
27) (3R)-3-Hydroxypalmitoyl-[acyl-carrier protein] => trans-Hexadec-2-enoyl-[acp]. (3R)-3-Hydroxypalmitoyl-[acyl-carrier protein] <=> trans-Hexadec-2-enoyl-[acp] + H2O (R04544, EC 4.2.1.59). Catalysed by 3-hydroxyacyl-[acyl-carrier-protein] dehydratase: fabZ.
28) trans-Hexadec-2-enoyl-[acp] => Hexadecanoyl-[acp]. Hexadecanoyl-[acp] + NAD+ <=> trans-Hexadec-2-enoyl-[acp] + NADH + H+ (R04969, EC 1.3.1.9). Catalysed by enoyl-[acyl-carrier protein] reductase I: fabI; enoyl-[acyl-carrier protein] reductase II: IFJ82_07795. Alternatively: Hexadecanoyl-[acp] + NADP+ <=> trans-Hexadec-2-enoyl-[acp] + NADPH + H+ (R04970, EC 1.3.1.10). Catalysed by enoyl-[acyl-carrier protein] reductase I: fabI.

[Fatty acid biosynthesis, initiation (module M00082, complete in this genome)]
1) Acetyl-CoA => Malonyl-CoA. ATP + Acetyl-CoA + HCO3- <=> ADP + Orthophosphate + Malonyl-CoA (R00742, EC 6.4.1.2). Catalysed by acetyl-CoA carboxylase, biotin carboxylase subunit: accC (IFJ82_00455), accC (IFJ82_08455); acetyl-CoA carboxylase carboxyl transferase subunit alpha: IFJ82_12695; acetyl-CoA carboxylase carboxyl transferase subunit beta: IFJ82_00700; acetyl-CoA carboxylase biotin carboxyl carrier protein: accB (IFJ82_00450), IFJ82_08450, IFJ82_08460.
2) Malonyl-CoA => Malonyl-[acyl-carrier protein]. Malonyl-CoA + Acyl-carrier protein <=> CoA + Malonyl-[acyl-carrier protein] (R01626, EC 2.3.1.39). Catalysed by [acyl-carrier-protein] S-malonyltransferase: fabD (IFJ82_11505).
3) From the substrate of step 1: Acetyl-CoA => Acetyl-[acyl-carrier protein]. Reaction R01624. No gene is listed for this step.
4) Acetyl-[acyl-carrier protein] + Malonyl-[acyl-carrier protein] => Acetoacetyl-[acp]. Reaction R04355 (fabF), as in step 1 of module M00083.
Alternative to steps 3-4: Acetyl-CoA + Malonyl-[acyl-carrier protein] => Acetoacetyl-[acp]. Acetyl-CoA + Malonyl-[acyl-carrier protein] <=> Acetoacetyl-[acp] + CoA + CO2 (R10707, EC 2.3.1.180). Catalysed by 3-oxoacyl-[acyl-carrier-protein] synthase III: IFJ82_05905.

[Further reactions]
Hexadecanoyl-[acp] => 3-Oxostearoyl-[acp]. Hexadecanoyl-[acp] + Malonyl-[acyl-carrier protein] <=> 3-Oxostearoyl-[acp] + Acyl-carrier protein + CO2 (R07762, EC 2.3.1.179). Catalysed by 3-oxoacyl-[acyl-carrier-protein] synthase II: fabF.
3-Oxostearoyl-[acp] => (3R)-3-Hydroxyoctadecanoyl-[acyl-carrier protein]. 3-Oxostearoyl-[acp] + NADPH + H+ <=> (3R)-3-Hydroxyoctadecanoyl-[acyl-carrier protein] + NADP+ (R07763, EC 1.1.1.100). Catalysed by 3-oxoacyl-[acyl-carrier protein] reductase: IFJ82_06710, IFJ82_08915, IFJ82_10750, fabG.
(3R)-3-Hydroxyoctadecanoyl-[acyl-carrier protein] => (2E)-Octadecenoyl-[acp]. (3R)-3-Hydroxyoctadecanoyl-[acyl-carrier protein] <=> (2E)-Octadecenoyl-[acp] + H2O (R07764, EC 2.3.1.-, 4.2.1.-). Catalysed by 3-hydroxyacyl-[acyl-carrier-protein] dehydratase: fabZ.
(2E)-Octadecenoyl-[acp] => Octadecanoyl-[acyl-carrier protein]. (2E)-Octadecenoyl-[acp] + NADH + H+ <=> Octadecanoyl-[acyl-carrier protein] + NAD+ (R07765, EC 1.3.1.9). Catalysed by enoyl-[acyl-carrier protein] reductase I: fabI; enoyl-[acyl-carrier protein] reductase II: IFJ82_07795.

[Modules complete in this genome]
Fatty acid biosynthesis, initiation (M00082)
Fatty acid biosynthesis, elongation (M00083)
